Path2Models BMID000000140711: Dioxin degradation
Organism: Salmonella typhimurium (strain SL1344)
3 reactions and 5 genes.
The model assigns no subsystems; reactions are grouped by the KEGG pathway of their KEGG reaction, so a group may be only a fragment of its pathway. Arrows are two-way because the pipeline did not curate directions.

1. acetaldehyde:NAD+ oxidoreductase (CoA-acetylating), EC 1.2.1.10
   H(+) + NADH(2-) + acetyl-CoA(4-) <-> CoA + acetaldehyde + NAD(+)  (intracellular)
   Genes: SL1344_1680 or SL1344_2426 or MetaCyc_GH9O_1491_MONOMER
   KEGG R00228

2. salicylate,NADH:oxygen oxidoreductase (1-hydroxylating, decarboxylating), EC 1.14.13.1
   2 H(+) + NADH(2-) + salicylate + dioxygen <-> CO(2) + catechol + H2O + NAD(+)  (intracellular)
   Genes: MetaCyc_GH9O_839_MONOMER
   KEGG R00818

3. 4-Oxalocrotonate carboxy-lyase, EC 4.1.1.77
   H(+) + (3E)-2-oxohex-3-enedioate <-> CO(2) + 2-Hydroxy-2,4-pentadienoate  (intracellular)
   Genes: MetaCyc_GH9O_2444_MONOMER
   KEGG R02602

Genes: SL1344_1680, SL1344_2426, MetaCyc_GH9O_1491_MONOMER, MetaCyc_GH9O_839_MONOMER, MetaCyc_GH9O_2444_MONOMER